One subsystem of Path2Models BMID000000142779, a genome-scale metabolic model of Helicobacter pylori (strain F57): 29 reactions and 15 genes.
The model assigns no subsystems; reactions are grouped by the KEGG pathway of their KEGG reaction, so a group may be only a fragment of its pathway. Arrows are two-way because the pipeline did not curate directions.

- H(+) + L-glutamine zwitterion + ADP + phosphate <-> NH4(+) + ATP + L-glutamate in the intracellular. L-Glutamate:ammonia ligase (ADP-forming) (EC 6.3.1.2), encoded by HPF57_0542.
- H2O + NADP(+) + L-glutamate <-> H(+) + NH4(+) + 2-oxoglutarate + NADPH in the intracellular. L-Glutamate:NADP+ oxidoreductase (deaminating) (EC 1.4.1.13, 1.4.1.2, 1.4.1.3, 1.4.1.4), encoded by HPF57_1037 or HPF57_0694.
- 2-oxoglutarate + 4-hydroxy-L-glutamate(1-) <-> L-glutamate + D-4-hydroxy-2-oxoglutarate in the intracellular. L-erythro-4-hydroxyglutamate:2-oxoglutarate aminotransferase (EC 2.6.1.1, 2.6.1.23), encoded by HPF57_0694.
- pyruvate + glyoxylate <-> D-4-hydroxy-2-oxoglutarate in the intracellular. D-4-Hydroxy-2-oxoglutarate glyoxylate-lyase (EC 4.1.1.3, 4.1.2.14, 4.1.3.16), encoded by HPF57_1061.
- 4-hydroxy-L-glutamate(1-) + oxaloacetate <-> D-4-hydroxy-2-oxoglutarate + D-aspartate(1-) in the intracellular. D-Aspartate:2-oxoglutarate aminotransferase (EC 2.6.1.21), encoded by HPF57_0694.
- 2 H2O + (S)-1-pyrroline-5-carboxylate + NAD(+) <-> H(+) + NADH(2-) + L-glutamate in the intracellular. (S)-1-pyrroline-5-carboxylate:NAD+ oxidoreductase (EC 1.5.1.-, 1.5.1.12), encoded by HPF57_0063.
- 2 H2O + (S)-1-pyrroline-5-carboxylate + NADP(+) <-> H(+) + NADPH + L-glutamate in the intracellular. (S)-1-pyrroline-5-carboxylate:NADP+ oxidoreductase (EC 1.5.1.12), encoded by HPF57_0063.
- H2O + L-glutamic 5-semialdehyde zwitterion + NAD(+) <-> 2 H(+) + NADH(2-) + L-glutamate in the intracellular. L-Glutamate 5-semialdehyde:NAD+ oxidoreductase (EC 1.5.1.12), encoded by HPF57_0063.
- H2O + NAD(+) + L-glutamate <-> H(+) + NADH(2-) + NH4(+) + 2-oxoglutarate in the intracellular. L-glutamate:NAD+ oxidoreductase (deaminating) (EC 1.4.1.2, 1.4.1.3, 1.4.1.4), encoded by HPF57_1037 or HPF57_0694.
- H(+) + H(+) + NADH(2-) + (S)-1-pyrroline-5-carboxylate <-> L-proline + NAD(+) in the intracellular. L-Proline:NAD+ 5-oxidoreductase (EC 1.5.1.2, 1.5.99.8), encoded by HPF57_1120 or HPF57_0063.
- H(+) + H(+) + NADH(2-) + 1-pyrroline-3-hydroxy-5-carboxylate <-> NAD(+) + trans-4-hydroxy-L-proline zwitterion in the intracellular. trans-4-Hydroxy-L-proline:NAD+ 5-oxidoreductase (EC 1.5.1.12, 1.5.1.2), encoded by HPF57_1120.
- H(+) + H(+) + NADPH + 1-pyrroline-3-hydroxy-5-carboxylate <-> NADP(+) + trans-4-hydroxy-L-proline zwitterion in the intracellular. trans-4-Hydroxy-L-proline:NADP+ 5-oxidoreductase (EC 1.5.1.12, 1.5.1.2), encoded by HPF57_1120.
- H(+) + FADH2 + 1-pyrroline-3-hydroxy-5-carboxylate <-> trans-4-hydroxy-L-proline zwitterion + FAD in the intracellular. trans-4-Hydroxy-L-proline:(acceptor) oxidoreductase (EC 1.5.-.-, 1.5.1.12, 1.5.99.8), encoded by HPF57_1120.
- 2 H(+) + (S)-1-pyrroline-5-carboxylate + NADPH <-> L-proline + NADP(+) in the intracellular. L-Proline:NADP+ 5-oxidoreductase (EC 1.5.1.2), encoded by HPF57_1120 or HPF57_0063.
- 2 H2O + NADP(+) + 1-pyrroline-3-hydroxy-5-carboxylate <-> H(+) + 4-hydroxy-L-glutamate(1-) + NADPH in the intracellular. L-1-Pyrroline-3-hydroxy-5-carboxylate:NADP+ oxidoreductase (EC 1.5.1.12), encoded by HPF57_0063.
- 2 H2O + NAD(+) + 1-pyrroline-3-hydroxy-5-carboxylate <-> H(+) + NADH(2-) + 4-hydroxy-L-glutamate(1-) in the intracellular. L-1-Pyrroline-3-hydroxy-5-carboxylate:NAD+ oxidoreductase (EC 1.5.1.-, 1.5.1.12), encoded by HPF57_0063.
- H2O + L-4-hydroxyglutamate semialdehyde + NAD(+) <-> 2 H(+) + NADH(2-) + 4-hydroxy-L-glutamate(1-) in the intracellular. L-erythro-4-Hydroxyglutamate:NAD+ oxidoreductase (EC 1.5.1.12, 1.5.99.8), encoded by HPF57_0063.
- H(+) + AH2 + (S)-1-pyrroline-5-carboxylate <-> L-proline + an oxidized electron acceptor in the intracellular. L-proline:(acceptor) oxidoreductase (EC 1.5.99.8), encoded by HPF57_0063 or HPF57_1120.
- 2 H(+) + urea + H2O <-> CO(2) + 2 NH4(+) in the intracellular. Urea amidohydrolase (EC 3.5.1.5), encoded by HPF57_0083 or HPF57_0084.
- H(+) + L-argininium(1+) <-> CO(2) + agmatinium(2+) in the intracellular. L-arginine carboxy-lyase (agmatine-forming) (EC 4.1.1.19), encoded by HPF57_0995.
- 2 H(+) + N-carbamoylputrescinium(1+) + H2O <-> putrescine + CO(2) + NH4(+) in the intracellular. N-Carbamoylputrescine amidohydrolase (EC 3.5.1.53), encoded by HPF57_0778.
- H(+) + carboxyspermidine <-> spermidine(3+) + CO(2) in the intracellular. carboxyspermidine carboxy-lyase (spermidine-forming) (EC 4.1.1.-, 4.1.1.96), encoded by HPF57_0018.
- H(+) + carboxynorspermidine <-> CO(2) + bis(3-azaniumylpropyl)azanium in the intracellular. carboxynorspermidine carboxy-lyase (norspermidine-forming) (EC 4.1.1.-, 4.1.1.96), encoded by HPF57_0018.
- H(+) + spermidine(3+) + 5'-S-methyl-5'-thioadenosine <-> putrescine + S-adenosylmethioninaminium in the intracellular. S-adenosylmethioninamine:putrescine 3-aminopropyltransferase (EC 2.5.1.16), encoded by HPF57_0855.
- H(+) + 5'-S-methyl-5'-thioadenosine + spermine(4+) <-> spermidine(3+) + S-adenosylmethioninaminium in the intracellular. S-adenosylmethioninamine:spermidine 3-aminopropyltransferase (EC 2.5.1.16, 2.5.1.22), encoded by HPF57_0855.
- H2O + 4-guanidiniumylbutanamide(1+) <-> 4-guanidinobutanoic acid zwitterion + NH4(+) in the intracellular. 4-Guanidinobutanamide amidohydrolase (EC 3.5.1.4), encoded by HPF57_0348.
- H2O + L-glutamine zwitterion <-> NH4(+) + L-glutamate in the intracellular. L-Glutamine amidohydrolase (EC 1.4.1.13, 1.4.7.1, 3.5.1.2, 3.5.1.38, 4.3.3.6, 6.3.5.4, 6.3.5.5), encoded by HPF57_0542.
- H2O + L-argininium(1+) <-> L-ornithinium(1+) + urea in the intracellular. L-Arginine amidinohydrolase (EC 3.5.3.1), encoded by HPF57_1452.
- 2 H(+) + N-carbamoylsarcosinate + ADP + phosphate <-> N-methylhydantoin + 2 H2O + ATP in the intracellular. N-Methylimidazolidine-2,4-dione amidohydrolase (ATP-hydrolysing) (EC 3.5.2.14), encoded by HPF57_0720.

Subsystem: Arginine and proline metabolism